AGORA2 Staphylococcus aureus B147830: Peptide metabolism
Organism: Staphylococcus aureus B147830
18 reactions and 3 genes.

1. Hydrolysis of L-alanyl-L-aspartate (ALAASP1c), EC 3.4.11.23
   L-alanyl-L-aspartate + H2O <-> L-alanine + L-aspartate  (cytosol)
   Genes: U1K_RS13350 or U1K_RS08355 or U1K_RS11240

2. Hydrolysis of L-alanyl-L-glutamine (ALAGLN1c), EC 3.4.11.23
   L-alanyl-L-glutamine + H2O <-> L-alanine + L-glutamine  (cytosol)
   Genes: U1K_RS13350 or U1K_RS08355 or U1K_RS11240

3. Hydrolysis of L-alanyl-L-glutamate (ALAGLU1c), EC 3.4.11.23
   L-alanyl-L-glutamate + H2O <-> L-alanine + L-glutamate  (cytosol)
   Genes: U1K_RS13350 or U1K_RS08355 or U1K_RS11240

4. Hydrolysis of L-alanylglycine (ALAGLY1c), EC 3.4.11.23
   L-alanylglycine + H2O <-> L-alanine + Glycine  (cytosol)
   Genes: U1K_RS13350 or U1K_RS08355 or U1K_RS11240

5. Hydrolysis of L-alanyl-L-histidine (ALAHIS1c), EC 3.4.11.23
   L-alanyl-L-histidine + H2O <-> L-alanine + L-histidine  (cytosol)
   Genes: U1K_RS13350 or U1K_RS08355 or U1K_RS11240

6. Hydrolysis of L-alanyl-L-leucine (ALALEU1c), EC 3.4.11.23
   L-alanyl-L-leucine + H2O <-> L-alanine + L-leucine  (cytosol)
   Genes: U1K_RS13350 or U1K_RS08355 or U1K_RS11240

7. Hydrolysis of L-alanyl-L-threonine (ALATHR1c), EC 3.4.11.23
   L-alanyl-L-threonine + H2O <-> L-alanine + L-threonine  (cytosol)
   Genes: U1K_RS13350 or U1K_RS08355 or U1K_RS11240

8. Hydrolysis of L-methionyl-L-alanine (METALA1c), EC 3.4.11.23
   H2O + L-methionyl-L-alanine <-> L-alanine + L-methionine  (cytosol)
   Genes: U1K_RS13350 or U1K_RS08355 or U1K_RS11240

9. Hydrolysis of Glycyl-L-methionine (GLYMET1c), EC 3.4.11.23
   Glycyl-L-methionine + H2O <-> Glycine + L-methionine  (cytosol)
   Genes: U1K_RS13350 or U1K_RS08355 or U1K_RS11240

10. Hydrolysis of Glycyl-L-asparagine (GLYASN1c), EC 3.4.11.23
   Glycyl-L-asparagine + H2O <-> L-asparagine + Glycine  (cytosol)
   Genes: U1K_RS13350 or U1K_RS08355 or U1K_RS11240

11. Hydrolysis of Glycyl-L-aspartate (GLYASP1c), EC 3.4.11.23
   Glycyl-L-aspartate + H2O <-> L-aspartate + Glycine  (cytosol)
   Genes: U1K_RS13350 or U1K_RS08355 or U1K_RS11240

12. Hydrolysis of Glycyl-L-glutamine (GLYGLN1c), EC 3.4.11.23
   Glycyl-L-glutamine + H2O <-> L-glutamine + Glycine  (cytosol)
   Genes: U1K_RS13350 or U1K_RS08355 or U1K_RS11240

13. Hydrolysis of Glycyl-L-glutamate (GLYGLU1c), EC 3.4.11.23
   Glycyl-L-glutamate + H2O <-> L-glutamate + Glycine  (cytosol)
   Genes: U1K_RS13350 or U1K_RS08355 or U1K_RS11240

14. Hydrolysis of Glycylleucine (GLYLEUHYDROc), EC 3.4.11.2
   Glycylleucine + H2O <-> Glycine + L-leucine  (cytosol)
   Genes: U1K_RS13350 or U1K_RS08355 or U1K_RS11240

15. Hydrolysis of Glycylphenylalanine (GLYPHEHYc), EC 3.4.11.2
   Glycylphenylalanine + H2O <-> Glycine + L-phenylalanine  (cytosol)
   Genes: U1K_RS13350 or U1K_RS08355 or U1K_RS11240

16. Hydrolysis of Prolylglycine (GLYPROPRO1c), EC 3.4.13.18
   Glycylproline + H2O <-> Glycine + L-proline  (cytosol)
   Genes: U1K_RS13350 or U1K_RS08355 or U1K_RS11240

17. Hydrolysis of Glycyl-L-tyrosine (GLYTYR1c), EC 3.4.11.23
   Glycyl-L-tyrosine + H2O <-> Glycine + L-tyrosine  (cytosol)
   Genes: U1K_RS13350 or U1K_RS08355 or U1K_RS11240

18. Gly-Cys aminopeptidase (AMPTASEGC)
   Gly-Cys + H2O -> L-cysteine + Glycine  (cytosol)
   Genes: U1K_RS13350 or U1K_RS08355 or U1K_RS11240